Acyl-CoA hydrolysis in Homo sapiens
Subsystem of blankName (saracardoso/Metabolic_Models), a genome-scale metabolic model of Homo sapiens. It holds 62 reactions and 8 genes.

- H2O + propanoyl-CoA => CoA + H+ + propanoate in the cytosol. MAR00154 (EC 3.1.2.2), encoded by ACOT7 or ACOT2 or ACOT9 or BAAT or ACOT4 or ACOT1 or ACOT6. PMID 11013297, 11013297.
- H2O + lauroyl-CoA => CoA + H+ + lauric acid in the cytosol. MAR00189 (EC 3.1.2.2), encoded by ACOT7 or ACOT2 or BAAT or ACOT4 or ACOT1 or ACOT6.
- H2O + tridecanoyl-CoA => CoA + H+ + tridecylic acid in the cytosol. MAR00193 (EC 3.1.2.2), encoded by ACOT7 or ACOT2 or BAAT or ACOT4 or ACOT1 or ACOT6. Closed in the default model.
- H2O + myristoyl-CoA => CoA + H+ + myristic acid in the cytosol. MAR00197 (EC 3.1.2.2), encoded by ACOT7 or ACOT2 or BAAT or ACOT4 or ACOT1 or ACOT6. Closed in the default model.
- (9E)-tetradecenoyl-CoA + H2O => (9E)-tetradecenoic acid + CoA + H+ in the cytosol. MAR00201 (EC 3.1.2.2), encoded by ACOT7 or ACOT2 or BAAT or ACOT4 or ACOT1 or ACOT6. Closed in the default model.
- (7Z)-tetradecenoyl-CoA + H2O => (7Z)-tetradecenoic acid + CoA + H+ in the cytosol. MAR00206 (EC 3.1.2.2), encoded by ACOT7 or ACOT2 or BAAT or ACOT4 or ACOT1 or ACOT6. Closed in the default model.
- 5-tetradecenoyl-CoA + H2O => CoA + H+ + physeteric acid in the cytosol. MAR00210 (EC 3.1.2.2), encoded by ACOT7 or ACOT2 or BAAT or ACOT4 or ACOT1 or ACOT6. Closed in the default model.
- H2O + pentadecanoyl-CoA => CoA + H+ + pentadecylic acid in the cytosol. MAR00214 (EC 3.1.2.2), encoded by ACOT7 or ACOT2 or BAAT or ACOT4 or ACOT1 or ACOT6.
- H2O + palmitoyl-CoA => CoA + H+ + palmitate in the cytosol. MAR00223 (EC 3.1.2.2), encoded by ACOT7 or ACOT2 or BAAT or ACOT4 or ACOT1 or ACOT6. Closed in the default model.
- H2O + palmitoleoyl-CoA => CoA + H+ + palmitolate in the cytosol. MAR00230 (EC 3.1.2.2), encoded by ACOT7 or ACOT2 or BAAT or ACOT4 or ACOT1 or ACOT6. Closed in the default model.
- 7-hexadecenoyl-CoA + H2O => 7-palmitoleic acid + CoA + H+ in the cytosol. MAR00234 (EC 3.1.2.2), encoded by ACOT7 or ACOT2 or BAAT or ACOT4 or ACOT1 or ACOT6. Closed in the default model.
- H2O + heptadecanoyl-CoA => CoA + H+ + margaric acid in the cytosol. MAR00238 (EC 3.1.2.2), encoded by ACOT7 or ACOT2 or BAAT or ACOT4 or ACOT1 or ACOT6. Closed in the default model.
- (10Z)-heptadecenoyl-CoA + H2O => (10Z)-heptadecenoic acid + CoA + H+ in the cytosol. MAR00242 (EC 3.1.2.2), encoded by ACOT7 or ACOT2 or BAAT or ACOT4 or ACOT1 or ACOT6. Closed in the default model.
- 9-heptadecenoyl-CoA + H2O => 9-heptadecylenic acid + CoA + H+ in the cytosol. MAR00246 (EC 3.1.2.2), encoded by ACOT7 or ACOT2 or BAAT or ACOT4 or ACOT1 or ACOT6. Closed in the default model.
- H2O + stearoyl-CoA => CoA + H+ + stearate in the cytosol. MAR00250 (EC 3.1.2.2), encoded by ACOT7 or ACOT2 or BAAT or ACOT4 or ACOT1 or ACOT6. PMID 10092594, 9153233, 16103133, 16940157, 16103133, 16940157, 10578051, 16103133, 16940157, 16103133, 16940157, 16103133, 16940157, 16940157. Closed in the default model.
- (13Z)-octadecenoyl-CoA + H2O => (13Z)-octadecenoic acid + CoA + H+ in the cytosol. MAR00256 (EC 3.1.2.2), encoded by ACOT7 or ACOT2 or BAAT or ACOT4 or ACOT1 or ACOT6. Closed in the default model.
- cis-vaccenoyl-CoA + H2O => cis-vaccenic acid + CoA + H+ in the cytosol. MAR00260 (EC 3.1.2.2), encoded by ACOT7 or ACOT2 or BAAT or ACOT4 or ACOT1 or ACOT6. Closed in the default model.
- H2O + oleoyl-CoA => CoA + H+ + oleate in the cytosol. MAR00264 (EC 3.1.2.2), encoded by ACOT7 or ACOT2 or BAAT or ACOT4 or ACOT1 or ACOT6.
- (9E)-octadecenoyl-CoA + H2O => CoA + elaidate + H+ in the cytosol. MAR00268 (EC 3.1.2.2), encoded by ACOT7 or ACOT2 or BAAT or ACOT4 or ACOT1 or ACOT6. Closed in the default model.
- (7Z)-octadecenoyl-CoA + H2O => (7Z)-octadecenoic acid + CoA + H+ in the cytosol. MAR00272 (EC 3.1.2.2), encoded by ACOT7 or ACOT2 or BAAT or ACOT4 or ACOT1 or ACOT6. Closed in the default model.
- (6Z,9Z)-octadecadienoyl-CoA + H2O => (6Z,9Z)-octadecadienoic acid + CoA + H+ in the cytosol. MAR00276 (EC 3.1.2.2), encoded by ACOT7 or ACOT2 or BAAT or ACOT4 or ACOT1 or ACOT6. Closed in the default model.
- H2O + nonadecanoyl-CoA => CoA + H+ + nonadecylic acid in the cytosol. MAR00280 (EC 3.1.2.2), encoded by ACOT7 or ACOT2 or BAAT or ACOT4 or ACOT1 or ACOT6. Closed in the default model.
- eicosanoyl-CoA + H2O => CoA + eicosanoate + H+ in the cytosol. MAR00284 (EC 3.1.2.2), encoded by ACOT7 or ACOT2 or BAAT or ACOT4 or ACOT1 or ACOT6. PMID 10092594, 9153233, 16103133, 16940157, 16103133, 16940157, 10578051, 16103133, 16940157, 16103133, 16940157, 16103133, 16940157, 16940157. Closed in the default model.
- (13Z)-eicosenoyl-CoA + H2O => (13Z)-eicosenoic acid + CoA + H+ in the cytosol. MAR00290 (EC 3.1.2.2), encoded by ACOT7 or ACOT2 or BAAT or ACOT4 or ACOT1 or ACOT6. Closed in the default model.
- (11Z)-eicosenoyl-CoA + H2O => cis-gondoic acid + CoA + H+ in the cytosol. MAR00294 (EC 3.1.2.2), encoded by ACOT7 or ACOT2 or BAAT or ACOT4 or ACOT1 or ACOT6. Closed in the default model.
- 9-eicosenoyl-CoA + H2O => 9-eicosenoic acid + CoA + H+ in the cytosol. MAR00298 (EC 3.1.2.2), encoded by ACOT7 or ACOT2 or BAAT or ACOT4 or ACOT1 or ACOT6. Closed in the default model.
- (8Z,11Z)-eicosadienoyl-CoA + H2O => 8,11-eicosadienoic acid + CoA + H+ in the cytosol. MAR00302 (EC 3.1.2.2), encoded by ACOT7 or ACOT2 or BAAT or ACOT4 or ACOT1 or ACOT6. Closed in the default model.
- (5Z,8Z,11Z)-eicosatrienoyl-CoA + H2O => CoA + H+ + mead acid in the cytosol. MAR00306 (EC 3.1.2.2), encoded by ACOT7 or ACOT2 or BAAT or ACOT4 or ACOT1 or ACOT6. Closed in the default model.
- H2O + heneicosanoyl-CoA => CoA + H+ + henicosanoic acid in the cytosol. MAR00310 (EC 3.1.2.2), encoded by ACOT7 or ACOT2 or BAAT or ACOT4 or ACOT1 or ACOT6. Closed in the default model.
- docosanoyl-CoA + H2O => behenic acid + CoA + H+ in the cytosol. MAR00314 (EC 3.1.2.2), encoded by ACOT7 or ACOT2 or BAAT or ACOT4 or ACOT1 or ACOT6. PMID 10092594, 9153233, 16103133, 16940157, 16103133, 16940157, 10578051, 16103133, 16940157, 16103133, 16940157, 16103133, 16940157, 16940157. Closed in the default model.
- (13Z)-docosenoyl-CoA + H2O => cis-erucic acid + CoA + H+ in the cytosol. MAR00320 (EC 3.1.2.2), encoded by ACOT7 or ACOT2 or BAAT or ACOT4 or ACOT1 or ACOT6. Closed in the default model.
- (11Z)-docosenoyl-CoA + H2O => cis-cetoleic acid + CoA + H+ in the cytosol. MAR00324 (EC 3.1.2.2), encoded by ACOT7 or ACOT2 or BAAT or ACOT4 or ACOT1 or ACOT6. Closed in the default model.
- H2O + tricosanoyl-CoA => CoA + H+ + tricosanoic acid in the cytosol. MAR00328 (EC 3.1.2.2), encoded by ACOT7 or ACOT2 or BAAT or ACOT4 or ACOT1 or ACOT6. Closed in the default model.
- H2O + tetracosanoyl-CoA => CoA + H+ + lignocerate in the cytosol. MAR00332 (EC 3.1.2.2), encoded by ACOT7 or ACOT2 or BAAT or ACOT4 or ACOT1 or ACOT6. PMID 10092594, 9153233, 16103133, 16940157, 16103133, 16940157, 10578051, 16103133, 16940157, 16103133, 16940157, 16103133, 16940157, 16940157. Closed in the default model.
- (15Z)-tetracosenoyl-CoA + H2O => CoA + H+ + nervonic acid in the cytosol. MAR00338 (EC 3.1.2.2), encoded by ACOT7 or ACOT2 or BAAT or ACOT4 or ACOT1 or ACOT6. Closed in the default model.
- H2O + hexacosanoyl-CoA => cerotic acid + CoA + H+ in the cytosol. MAR00342 (EC 3.1.2.2), encoded by ACOT7 or ACOT2 or BAAT or ACOT4 or ACOT1 or ACOT6. Closed in the default model.
- H2O + hexacosenoyl-CoA => CoA + H+ + ximenic acid in the cytosol. MAR00346 (EC 3.1.2.2), encoded by ACOT7 or ACOT2 or BAAT or ACOT4 or ACOT1 or ACOT6. Closed in the default model.
- H2O + linolenoyl-CoA => CoA + H+ + linolenate in the cytosol. MAR00350 (EC 3.1.2.2), encoded by ACOT7 or ACOT2 or BAAT or ACOT4 or ACOT1 or ACOT6. Closed in the default model.
- (6Z,9Z,12Z,15Z)-octadecatetraenoyl-CoA + H2O => CoA + H+ + stearidonic acid in the cytosol. MAR00354 (EC 3.1.2.2), encoded by ACOT7 or ACOT2 or BAAT or ACOT4 or ACOT1 or ACOT6. Closed in the default model.
- (8Z,11Z,14Z,17Z)-eicosatetraenoyl-CoA + H2O => CoA + H+ + omega-3-arachidonic acid in the cytosol. MAR00358 (EC 3.1.2.2), encoded by ACOT7 or ACOT2 or BAAT or ACOT4 or ACOT1 or ACOT6. Closed in the default model.
- (5Z,8Z,11Z,14Z,17Z)-eicosapentaenoyl-CoA + H2O => CoA + EPA + H+ in the cytosol. MAR00362 (EC 3.1.2.2), encoded by ACOT7 or ACOT2 or BAAT or ACOT4 or ACOT1 or ACOT6. Closed in the default model.
- (7Z,10Z,13Z,16Z,19Z)-docosapentaenoyl-CoA + H2O => CoA + DPA + H+ in the cytosol. MAR00366 (EC 3.1.2.2), encoded by ACOT7 or ACOT2 or BAAT or ACOT4 or ACOT1 or ACOT6. Closed in the default model.
- (9Z,12Z,15Z,18Z,21Z)-tetracosapentaenoyl-CoA + H2O => (9Z,12Z,15Z,18Z,21Z)-TPA + CoA + H+ in the cytosol. MAR00370 (EC 3.1.2.2), encoded by ACOT7 or ACOT2 or BAAT or ACOT4 or ACOT1 or ACOT6. Closed in the default model.
- (6Z,9Z,12Z,15Z,18Z,21Z)-tetracosahexaenoyl-CoA + H2O => (6Z,9Z,12Z,15Z,18Z,21Z)-THA + CoA + H+ in the cytosol. MAR00374 (EC 3.1.2.2), encoded by ACOT7 or ACOT2 or BAAT or ACOT4 or ACOT1 or ACOT6. Closed in the default model.
- (4Z,7Z,10Z,13Z,16Z,19Z)-docosahexaenoyl-CoA + H2O => CoA + DHA + H+ in the cytosol. MAR00378 (EC 3.1.2.2), encoded by ACOT7 or ACOT2 or BAAT or ACOT4 or ACOT1 or ACOT6. Closed in the default model.
- (11Z,14Z,17Z)-eicosatrienoyl-CoA + H2O => (11Z,14Z,17Z)-eicosatrienoic acid + CoA + H+ in the cytosol. MAR00382 (EC 3.1.2.2), encoded by ACOT7 or ACOT2 or BAAT or ACOT4 or ACOT1 or ACOT6. Closed in the default model.
- 13,16,19-docosatrienoyl-CoA + H2O => 13,16,19-docosatrienoic acid + CoA + H+ in the cytosol. MAR00386 (EC 3.1.2.2), encoded by ACOT7 or ACOT2 or BAAT or ACOT4 or ACOT1 or ACOT6. Closed in the default model.
- 10,13,16,19-docosatetraenoyl-CoA + H2O => 10,13,16,19-docosatetraenoic acid + CoA + H+ in the cytosol. MAR00390 (EC 3.1.2.2), encoded by ACOT7 or ACOT2 or BAAT or ACOT4 or ACOT1 or ACOT6. Closed in the default model.
- 12,15,18,21-tetracosatetraenoyl-CoA + H2O => 12,15,18,21-tetracosatetraenoic acid + CoA + H+ in the cytosol. MAR00394 (EC 3.1.2.2), encoded by ACOT7 or ACOT2 or BAAT or ACOT4 or ACOT1 or ACOT6. Closed in the default model.
- H2O + linoleoyl-CoA => CoA + H+ + linoleate in the cytosol. MAR00398 (EC 3.1.2.2), encoded by ACOT7 or ACOT2 or BAAT or ACOT4 or ACOT1 or ACOT6. Closed in the default model.
- gamma-linolenoyl-CoA + H2O => CoA + gamma-linolenate + H+ in the cytosol. MAR00402 (EC 3.1.2.2), encoded by ACOT7 or ACOT2 or BAAT or ACOT4 or ACOT1 or ACOT6. Closed in the default model.
- dihomo-gamma-linolenoyl-CoA + H2O => CoA + dihomo-gamma-linolenate + H+ in the cytosol. MAR00406 (EC 3.1.2.2), encoded by ACOT7 or ACOT2 or BAAT or ACOT4 or ACOT1 or ACOT6. Closed in the default model.
- arachidonyl-CoA + H2O => arachidonate + CoA + H+ in the cytosol. MAR00410 (EC 3.1.2.2), encoded by ACOT7 or ACOT2 or BAAT or ACOT4 or ACOT1 or ACOT6. Closed in the default model.
- (7Z,10Z,13Z,16Z)-docosatetraenoyl-CoA + H2O => adrenic acid + CoA + H+ in the cytosol. MAR00414 (EC 3.1.2.2), encoded by ACOT7 or ACOT2 or BAAT or ACOT4 or ACOT1 or ACOT6. Closed in the default model.
- (9Z,12Z,15Z,18Z)-tetracosatetraenoyl-CoA + H2O => (9Z,12Z,15Z,18Z)-TTA + CoA + H+ in the cytosol. MAR00418 (EC 3.1.2.2), encoded by ACOT7 or ACOT2 or BAAT or ACOT4 or ACOT1 or ACOT6. Closed in the default model.
- (6Z,9Z,12Z,15Z,18Z)-tetracosapentaenoyl-CoA + H2O => (6Z,9Z,12Z,15Z,18Z)-TPA + CoA + H+ in the cytosol. MAR00422 (EC 3.1.2.2), encoded by ACOT7 or ACOT2 or BAAT or ACOT4 or ACOT1 or ACOT6. Closed in the default model.
- (4Z,7Z,10Z,13Z,16Z)-docosapentaenoyl-CoA + H2O => (4Z,7Z,10Z,13Z,16Z)-DPA + CoA + H+ in the cytosol. MAR00426 (EC 3.1.2.2), encoded by ACOT7 or ACOT2 or BAAT or ACOT4 or ACOT1 or ACOT6. Closed in the default model.
- (11Z,14Z)-eicosadienoyl-CoA + H2O => (11Z,14Z)-eicosadienoic acid + CoA + H+ in the cytosol. MAR00430 (EC 3.1.2.2), encoded by ACOT7 or ACOT2 or BAAT or ACOT4 or ACOT1 or ACOT6. Closed in the default model.
- (13Z,16Z)-docosadienoyl-CoA + H2O => (13Z,16Z)-docosadienoic acid + CoA + H+ in the cytosol. MAR00434 (EC 3.1.2.2), encoded by ACOT7 or ACOT2 or BAAT or ACOT4 or ACOT1 or ACOT6. Closed in the default model.
- 10,13,16-docosatrienoyl-CoA + H2O => 10,13,16-docosatriynoic acid + CoA + H+ in the cytosol. MAR00438 (EC 3.1.2.2), encoded by ACOT7 or ACOT2 or BAAT or ACOT4 or ACOT1 or ACOT6. Closed in the default model.
- acetyl-CoA + H2O => acetate + CoA + H+ in the peroxisome. MAR03475 (EC 3.1.2.27), encoded by ACOT8. PMID 10092594, 16756494. Closed in the default model.
- formyl-CoA + H2O => CoA + formate + H+ in the cytosol. MAR03477, no gene assigned. PMID 9166898.

Genes: ACOT7, ACOT2, ACOT9, BAAT, ACOT4, ACOT1, ACOT6, ACOT8